A KEGG organism pathway
Organism: Neisseria weixii (Prokaryotes > Bacteria > Betaproteobacteria > Neisseria)
Projected from a reference pathway through KEGG orthologs, so not all of it need apply to this organism.

Reactions:
* Sulfate => Adenylyl sulfate. ATP + Sulfate <=> Diphosphate + Adenylyl sulfate (R00529, EC 2.7.7.4). Catalysed by sulfate adenylyltransferase subunit 2: CGZ65_04060.
* 3'-Phosphoadenylyl sulfate => Sulfite. Thioredoxin + 3'-Phosphoadenylyl sulfate <=> Thioredoxin disulfide + Sulfite + Adenosine 3',5'-bisphosphate (R02021, EC 1.8.4.8). Catalysed by phosphoadenosine phosphosulfate reductase: CGZ65_06845.
* Sulfite => Hydrogen sulfide. Hydrogen sulfide + 3 NADP+ + 3 H2O <=> Sulfite + 3 NADPH + 3 H+ (R00858, EC 1.8.1.2). Catalysed by sulfite reductase (NADPH) hemoprotein beta-component: CGZ65_07915.
* Hydrogen sulfide => L-Cysteine. O-Acetyl-L-serine + Hydrogen sulfide <=> L-Cysteine + Acetate (R00897, EC 2.5.1.47). Catalysed by cysteine synthase: cysK (CGZ65_08950).

This pathway is Sulfur cycle - Neisseria weixii.
KEGG pathway nwx01320
Class: Pathway map

Modules complete in this genome:
* Cysteine biosynthesis, serine => cysteine (M00021)
